SRR9275086.asm1 (Gibbons-Lab/2021_microbiome_course_data): Glyoxylate and dicarboxylate metabolism
Organism: an organism or community that the file does not name
4 reactions and 3 genes.
The model file names no subsystems; reactions are grouped by the subsystem or pathway that their identifiers have in BiGG, VMH, KEGG or MetaCyc, so a group may be only a fragment of its pathway.

reaction | equation | compartment | EC | gene rule | PMID
DDPGA: 2-dehydro-3-deoxy-phosphogluconate aldolase | 4 Hydroxy 2 oxoglutarate <-> Glyoxylate + Pyruvate | cytosol | 4.1.3.16, 4.1.3.42 | - | -
GLXO1: Glyoxylate oxidase | Glyoxylate + H2O + NAD+ -> 2 H+ + NADH + Oxalate | cytosol | - | k141_28_192 | -
SPT_syn: Serine-glyoxilate aminotransferase | Glyoxylate + L-Serine <-> Glycine + Hydroxypyruvate | cytosol | 2.6.1.45 | - | -
HBCHLR: (3R)-3-Hydroxybutanoyl-CoA hydro-lyase | (R)-3-Hydroxybutyryl-CoA <-> Crotonoyl-CoA + H2O | cytosol | 4.2.1.55 | k141_47_224 or k141_47_225 | -